Transport in an organism or community that the file does not name (part 16 of 103)
Subsystem of modelKMX_galactosidase (edkerk/pcSecYeastSpecies), a genome-scale metabolic model of an organism or community that the file does not name. It holds 21473 reactions and 269 genes.
The model file names no subsystems; reactions are grouped by the subsystem or pathway that their identifiers have in BiGG, VMH, KEGG or MetaCyc, so a group may be only a fragment of its pathway.

reaction | equation | compartment | EC | gene rule | PMID
KLMA_40096_COPII_common_ERGLA_Sec12p_Sar1p_Sec23p_Sec24p_Erv29p COPII formation | KLMA_40096_COP_coated [endoplasmic reticulum] → KLMA 40096 COP coated [cytoplasm] | several | - | - | -
KLMA_40096_COPII_common_ERGLA_Ypt1p_Uso1p_bug1p_Bet3p_Bet5p_Trs20p_Trs23p_Trs31p_Trs33p COPII fusion | H2O [cytoplasm] + GTP [cytoplasm] + KLMA 40096 COP coated [cytoplasm] → H+ [cytoplasm] + phosphate [cytoplasm] + GDP [cytoplasm] + KLMA_40096[Golgi] [Golgi] | several | - | - | -
KLMA 40103 ERAD misfold sec Kar2p complex | 22 H2O[endoplasmic reticulum] + 22 ATP [endoplasmic reticulum] + KLMA_40103 [endoplasmic reticulum] → 22 H+[endoplasmic reticulum] + 22 phosphate [endoplasmic reticulum] + 22 ADP [endoplasmic reticulum] + KLMA_40103_misf [endoplasmic reticulum] | several | - | - | -
KLMA 40103 cycle accumulation sec acc kar2p complex | 220 H2O[endoplasmic reticulum] + 220 ATP [endoplasmic reticulum] + KLMA_40103_misf2 [endoplasmic reticulum] → 220 H+[endoplasmic reticulum] + 220 phosphate [endoplasmic reticulum] + 220 ADP [endoplasmic reticulum] + KLMA_40103_misfolding_acc [endoplasmic reticulum] | several | - | - | -
KLMA_40103_COPII_TransM_ERGL1B_sec_Sec12p_Sar1p_Sec23p_Sec24p_Bet1p_Bos1p_complex Pre budding complex forming for soluble proteins | H2O[endoplasmic reticulum] + GTP [endoplasmic reticulum] + KLMA_40103 [endoplasmic reticulum] → H+[endoplasmic reticulum] + GDP [endoplasmic reticulum] + phosphate [endoplasmic reticulum] + KLMA_40103_COP_coated [endoplasmic reticulum] | several | - | - | -
KLMA_40103_COPII_common_ERGLA_Sec12p_Sar1p_Sec23p_Sec24p_Erv29p COPII formation | KLMA_40103_COP_coated [endoplasmic reticulum] → KLMA 40103 COP coated [cytoplasm] | several | - | - | -
KLMA_40103_COPII_common_ERGLA_Ypt1p_Uso1p_bug1p_Bet3p_Bet5p_Trs20p_Trs23p_Trs31p_Trs33p COPII fusion | H2O [cytoplasm] + GTP [cytoplasm] + KLMA 40103 COP coated [cytoplasm] → H+ [cytoplasm] + phosphate [cytoplasm] + GDP [cytoplasm] + KLMA_40103[Golgi] [Golgi] | several | - | - | -
KLMA 40111 ERAD misfold sec Kar2p complex | 10 H2O[endoplasmic reticulum] + 10 ATP [endoplasmic reticulum] + KLMA_40111 [endoplasmic reticulum] → 10 H+[endoplasmic reticulum] + 10 phosphate [endoplasmic reticulum] + 10 ADP [endoplasmic reticulum] + KLMA_40111_misf [endoplasmic reticulum] | several | - | - | -
KLMA 40111 cycle accumulation sec acc kar2p complex | 100 H2O[endoplasmic reticulum] + 100 ATP [endoplasmic reticulum] + KLMA_40111_misf2 [endoplasmic reticulum] → 100 H+[endoplasmic reticulum] + 100 phosphate [endoplasmic reticulum] + 100 ADP [endoplasmic reticulum] + KLMA_40111_misfolding_acc [endoplasmic reticulum] | several | - | - | -
KLMA_40111_COPII_TransM_ERGL1B_sec_Sec12p_Sar1p_Sec23p_Sec24p_Bet1p_Bos1p_complex Pre budding complex forming for soluble proteins | H2O[endoplasmic reticulum] + GTP [endoplasmic reticulum] + KLMA_40111 [endoplasmic reticulum] → H+[endoplasmic reticulum] + GDP [endoplasmic reticulum] + phosphate [endoplasmic reticulum] + KLMA_40111_COP_coated [endoplasmic reticulum] | several | - | - | -
KLMA_40111_COPII_common_ERGLA_Sec12p_Sar1p_Sec23p_Sec24p_Erv29p COPII formation | KLMA_40111_COP_coated [endoplasmic reticulum] → KLMA 40111 COP coated [cytoplasm] | several | - | - | -
KLMA_40111_COPII_common_ERGLA_Ypt1p_Uso1p_bug1p_Bet3p_Bet5p_Trs20p_Trs23p_Trs31p_Trs33p COPII fusion | H2O [cytoplasm] + GTP [cytoplasm] + KLMA 40111 COP coated [cytoplasm] → H+ [cytoplasm] + phosphate [cytoplasm] + GDP [cytoplasm] + KLMA_40111[Golgi] [Golgi] | several | - | - | -
KLMA 40123 ERAD misfold sec Kar2p complex | 16 H2O[endoplasmic reticulum] + 16 ATP [endoplasmic reticulum] + KLMA_40123 [endoplasmic reticulum] → 16 H+[endoplasmic reticulum] + 16 phosphate [endoplasmic reticulum] + 16 ADP [endoplasmic reticulum] + KLMA_40123_misf [endoplasmic reticulum] | several | - | - | -
KLMA 40123 cycle accumulation sec acc kar2p complex | 160 H2O[endoplasmic reticulum] + 160 ATP [endoplasmic reticulum] + KLMA_40123_misf2 [endoplasmic reticulum] → 160 H+[endoplasmic reticulum] + 160 phosphate [endoplasmic reticulum] + 160 ADP [endoplasmic reticulum] + KLMA_40123_misfolding_acc [endoplasmic reticulum] | several | - | - | -
KLMA_40123_COPII_TransM_ERGL1B_sec_Sec12p_Sar1p_Sec23p_Sec24p_Bet1p_Bos1p_complex Pre budding complex forming for soluble proteins | H2O[endoplasmic reticulum] + GTP [endoplasmic reticulum] + KLMA_40123 [endoplasmic reticulum] → H+[endoplasmic reticulum] + GDP [endoplasmic reticulum] + phosphate [endoplasmic reticulum] + KLMA_40123_COP_coated [endoplasmic reticulum] | several | - | - | -
KLMA_40123_COPII_common_ERGLA_Sec12p_Sar1p_Sec23p_Sec24p_Erv29p COPII formation | KLMA_40123_COP_coated [endoplasmic reticulum] → KLMA 40123 COP coated [cytoplasm] | several | - | - | -
KLMA_40123_COPII_common_ERGLA_Ypt1p_Uso1p_bug1p_Bet3p_Bet5p_Trs20p_Trs23p_Trs31p_Trs33p COPII fusion | H2O [cytoplasm] + GTP [cytoplasm] + KLMA 40123 COP coated [cytoplasm] → H+ [cytoplasm] + phosphate [cytoplasm] + GDP [cytoplasm] + KLMA_40123[Golgi] [Golgi] | several | - | - | -
KLMA_40126_ERNG_FLI_NG_Cwh41p_complex ER Glycan trimming I | H2O[endoplasmic reticulum] + KLMA_40126_G3M9 [endoplasmic reticulum] → D-glucose[endoplasmic reticulum] + KLMA_40126_G2M9 [endoplasmic reticulum] | several | - | - | -
KLMA_40126_ERNG_FLII_NG_Rot2p_complex ER Glycan trimming II | H2O[endoplasmic reticulum] + KLMA_40126_G2M9 [endoplasmic reticulum] → D-glucose[endoplasmic reticulum] + KLMA_40126_G1M9 [endoplasmic reticulum] | several | - | - | -
KLMA_40126_ERNG_FLIII_NG_Rot2p_complex ER Glycan trimming III | H2O[endoplasmic reticulum] + KLMA_40126_G1M9 [endoplasmic reticulum] → D-glucose[endoplasmic reticulum] + KLMA_40126_M9 [endoplasmic reticulum] | several | - | - | -
KLMA_40126_ERNG_FLIV_NG_Mns1p_complex ER demanosylation I | H2O[endoplasmic reticulum] + KLMA_40126_M9 [endoplasmic reticulum] → D-mannose [endoplasmic reticulum] + KLMA_40126_M8 [endoplasmic reticulum] | several | - | - | -
KLMA_40126_M8_COPII_TransM_ERGL1B_sec_Sec12p_Sar1p_Sec23p_Sec24p_Bet1p_Bos1p_complex Pre budding complex forming for soluble proteins | H2O[endoplasmic reticulum] + GTP [endoplasmic reticulum] + KLMA_40126_M8 [endoplasmic reticulum] → H+[endoplasmic reticulum] + GDP [endoplasmic reticulum] + phosphate [endoplasmic reticulum] + KLMA_40126_M8_COP_coated [endoplasmic reticulum] | several | - | - | -
KLMA_40126_M8_COPII_common_ERGLA_Sec12p_Sar1p_Sec23p_Sec24p_Erv29p COPII formation | KLMA_40126_M8_COP_coated [endoplasmic reticulum] → KLMA 40126 M8 COP coated [cytoplasm] | several | - | - | -
KLMA_40126_M8_COPII_common_ERGLA_Ypt1p_Uso1p_bug1p_Bet3p_Bet5p_Trs20p_Trs23p_Trs31p_Trs33p COPII fusion | H2O [cytoplasm] + GTP [cytoplasm] + KLMA 40126 M8 COP coated [cytoplasm] → H+ [cytoplasm] + phosphate [cytoplasm] + GDP [cytoplasm] + KLMA 40126 M8[Golgi] [Golgi] | several | - | - | -
KLMA 40126 M9 ERAD misfold sec Kar2p complex | 6 H2O[endoplasmic reticulum] + 6 ATP [endoplasmic reticulum] + KLMA_40126_M9 [endoplasmic reticulum] → 6 H+[endoplasmic reticulum] + 6 phosphate [endoplasmic reticulum] + 6 ADP [endoplasmic reticulum] + KLMA_40126_M9_misf [endoplasmic reticulum] | several | - | - | -
KLMA_40126_M9_ER demanosylation_s_ERAD3A_sec_Mns1p_complex | H2O[endoplasmic reticulum] + KLMA_40126_M9_misf_G1 [endoplasmic reticulum] → D-mannose [endoplasmic reticulum] + KLMA_40126_M9_misf_G2 [endoplasmic reticulum] | several | - | - | -
KLMA_40126_M9_ERNG_FL_NG_Htm1p_Pdi1P complex ER demanosylation | H2O[endoplasmic reticulum] + KLMA_40126_M9_misf_G2 [endoplasmic reticulum] → D-mannose [endoplasmic reticulum] + KLMA_40126_M9_misf_G3 [endoplasmic reticulum] | several | - | - | -
KLMA 40126 M9 cycle accumulation sec acc kar2p complex | 60 H2O[endoplasmic reticulum] + 60 ATP [endoplasmic reticulum] + KLMA_40126_M9_misf2 [endoplasmic reticulum] → 60 H+[endoplasmic reticulum] + 60 phosphate [endoplasmic reticulum] + 60 ADP [endoplasmic reticulum] + KLMA_40126_M9_misfolding_acc [endoplasmic reticulum] | several | - | - | -
KLMA 40147 ERAD misfold sec Kar2p complex | 23 H2O[endoplasmic reticulum] + 23 ATP [endoplasmic reticulum] + KLMA_40147 [endoplasmic reticulum] → 23 H+[endoplasmic reticulum] + 23 phosphate [endoplasmic reticulum] + 23 ADP [endoplasmic reticulum] + KLMA_40147_misf [endoplasmic reticulum] | several | - | - | -
KLMA 40147 cycle accumulation sec acc kar2p complex | 230 H2O[endoplasmic reticulum] + 230 ATP [endoplasmic reticulum] + KLMA_40147_misf2 [endoplasmic reticulum] → 230 H+[endoplasmic reticulum] + 230 phosphate [endoplasmic reticulum] + 230 ADP [endoplasmic reticulum] + KLMA_40147_misfolding_acc [endoplasmic reticulum] | several | - | - | -
KLMA_40147_COPII_TransM_ERGL1B_sec_Sec12p_Sar1p_Sec23p_Sec24p_Bet1p_Bos1p_complex Pre budding complex forming for soluble proteins | H2O[endoplasmic reticulum] + GTP [endoplasmic reticulum] + KLMA_40147 [endoplasmic reticulum] → H+[endoplasmic reticulum] + GDP [endoplasmic reticulum] + phosphate [endoplasmic reticulum] + KLMA_40147_COP_coated [endoplasmic reticulum] | several | - | - | -
KLMA_40147_COPII_common_ERGLA_Sec12p_Sar1p_Sec23p_Sec24p_Erv29p COPII formation | KLMA_40147_COP_coated [endoplasmic reticulum] → KLMA 40147 COP coated [cytoplasm] | several | - | - | -
KLMA_40147_COPII_common_ERGLA_Ypt1p_Uso1p_bug1p_Bet3p_Bet5p_Trs20p_Trs23p_Trs31p_Trs33p COPII fusion | H2O [cytoplasm] + GTP [cytoplasm] + KLMA 40147 COP coated [cytoplasm] → H+ [cytoplasm] + phosphate [cytoplasm] + GDP [cytoplasm] + KLMA_40147[Golgi] [Golgi] | several | - | - | -
KLMA_40152_GPI_removal of the unsaturated acyl chain at the sn-2 position of diacylglycerol to form lyso-GPI_Per1p | H2O[endoplasmic reticulum] + KLMA_40152_GPI_G2 [endoplasmic reticulum] → oleate [endoplasmic reticulum] + KLMA_40152_GPI_G3 [endoplasmic reticulum] | several | - | - | -
KLMA_40152_GPI_C26 saturated acyl chain is transferred to the sn-2 position_Gup1p | hexacosanoyl-CoA [endoplasmic reticulum] + KLMA_40152_GPI_G3 [endoplasmic reticulum] → H+[endoplasmic reticulum] + coenzyme A[endoplasmic reticulum] + KLMA_40152_GPI_G4 [endoplasmic reticulum] | several | - | - | -
KLMA_40152_GPI_the lipid moiety is further changed to ceramide consisting of PHS with a hydroxy-C26 fatty acid_Cwh43p_Gpi7p_Mcd4p_complex | ceramide-3(C26) [endoplasmic reticulum] + KLMA_40152_GPI_G4 [endoplasmic reticulum] → 1,2-diacyl-sn-glycerol[endoplasmic reticulum] + KLMA_40152_GPI_G5 [endoplasmic reticulum] | several | - | - | -
KLMA_40152_GPI_removes a PEtN on the second mannose_Ted1p | H2O[endoplasmic reticulum] + KLMA_40152_GPI_G5 [endoplasmic reticulum] → O-phosphoethanolamine [endoplasmic reticulum] + KLMA_40152_GPI_G6 [endoplasmic reticulum] | several | - | - | -
KLMA_40152_GPI_G6_M9_ER demanosylation_s_ERAD3A_sec_Mns1p_complex | 2 H2O[endoplasmic reticulum] + KLMA_40152_GPI_G6_M9_misf_G1 [endoplasmic reticulum] → 2 D-mannose [endoplasmic reticulum] + KLMA_40152_GPI_G6_M9_misf_G2 [endoplasmic reticulum] | several | - | - | -
KLMA_40152_GPI_G6_M9_ERNG_FL_NG_Htm1p_Pdi1P complex ER demanosylation | 2 H2O[endoplasmic reticulum] + KLMA_40152_GPI_G6_M9_misf_G2 [endoplasmic reticulum] → 2 D-mannose [endoplasmic reticulum] + KLMA_40152_GPI_G6_M9_misf_G3 [endoplasmic reticulum] | several | - | - | -
KLMA 40152 GPI G6 M9 GPImisfoldII | H2O[endoplasmic reticulum] + KLMA_40152_GPI_G6_M9_misf_G3 [endoplasmic reticulum] → 6-O-2-O-alpha-D-mannosyl-(1-2)-{alpha-D-mannosyl-2-O-((2-aminoethyl)phosphoryl)-(1-2)-alpha-D-mannosyl-(1-6)-2-O-((2-aminoethyl)phosphoryl)-alpha-D-mannosyl-(1-4)-alpha-D-glucosaminyl}-O-inositol-P-ceramide C (C26) [endoplasmic reticulum] + KLMA_40152_GPI_G6_M9_misf_G4 [endoplasmic reticulum] | several | - | - | -
KLMA_30116_GPI_GPI transfer using sugar and lipid dispatched from misfolded GPI protein_GPIR_complex | 6-O-2-O-alpha-D-mannosyl-(1-2)-{alpha-D-mannosyl-2-O-((2-aminoethyl)phosphoryl)-(1-2)-alpha-D-mannosyl-(1-6)-2-O-((2-aminoethyl)phosphoryl)-alpha-D-mannosyl-(1-4)-alpha-D-glucosaminyl}-O-inositol-P-ceramide C (C26) [endoplasmic reticulum] + KLMA_30116 [endoplasmic reticulum] → H2O[endoplasmic reticulum] + KLMA_30116_GPI_G6 [endoplasmic reticulum] | several | - | - | -
KLMA_30116_GPI_G6_ERNG_NG_OSTC_complex ER N-glycosylation | Glucose(3)Mannose(9)GlucoseNAc(2)-PP-dolichol [endoplasmic reticulum] + KLMA_30116_GPI_G6 [endoplasmic reticulum] → dolichyl phosphate[endoplasmic reticulum] + KLMA_30116_GPI_G6_G3M9 [endoplasmic reticulum] | several | - | - | -
KLMA_30116_GPI_G6_ERNG_FLI_NG_Cwh41p_complex ER Glycan trimming I | H2O[endoplasmic reticulum] + KLMA_30116_GPI_G6_G3M9 [endoplasmic reticulum] → D-glucose[endoplasmic reticulum] + KLMA_30116_GPI_G6_G2M9 [endoplasmic reticulum] | several | - | - | -
KLMA_30116_GPI_G6_ERNG_FLII_NG_Rot2p_complex ER Glycan trimming II | H2O[endoplasmic reticulum] + KLMA_30116_GPI_G6_G2M9 [endoplasmic reticulum] → D-glucose[endoplasmic reticulum] + KLMA_30116_GPI_G6_G1M9 [endoplasmic reticulum] | several | - | - | -
KLMA_30116_GPI_G6_ERNG_FLIII_NG_Rot2p_complex ER Glycan trimming III | H2O[endoplasmic reticulum] + KLMA_30116_GPI_G6_G1M9 [endoplasmic reticulum] → D-glucose[endoplasmic reticulum] + KLMA_30116_GPI_G6_M9 [endoplasmic reticulum] | several | - | - | -
KLMA_30116_GPI_G6_ERNG_FLIV_NG_Mns1p_complex ER demanosylation I | H2O[endoplasmic reticulum] + KLMA_30116_GPI_G6_M9 [endoplasmic reticulum] → D-mannose [endoplasmic reticulum] + KLMA_30116_GPI_G6_M8 [endoplasmic reticulum] | several | - | - | -
KLMA_30116_GPI_G6_M8_COPII_GPI_ERGL1C_sec_Sec12p_Sar1p_Sec23p_Sec24p_Emp24p_Erp1p_Erp2p_Erv25p_Bos1p_Bet1p_complex Pre budding complex forming for GPI-anchored proteins | H2O[endoplasmic reticulum] + GTP [endoplasmic reticulum] + KLMA_30116_GPI_G6_M8 [endoplasmic reticulum] → H+[endoplasmic reticulum] + GDP [endoplasmic reticulum] + phosphate [endoplasmic reticulum] + KLMA_30116_GPI_G6_M8_GPI_G1_COP [endoplasmic reticulum] | several | - | - | -
KLMA_30116_GPI_G6_M8_COPII_GPI_ERGLB_Sec13p_Sec31p_Sec16p_Sed4p_Sec5p_Sec17p COPII formation | KLMA_30116_GPI_G6_M8_GPI_G1_COP [endoplasmic reticulum] → KLMA 30116 GPI G6 M8 GPI G2 COP [cytoplasm] | several | - | - | -
KLMA_30116_GPI_G6_M8_COPII_GPI_ERGLB_Ypt1p_Uso1p_bug1p_Bet3p_Bet5p_Trs20p_Trs23p_Trs31p_Trs33p COPII fusion | H2O [cytoplasm] + GTP [cytoplasm] + KLMA 30116 GPI G6 M8 GPI G2 COP [cytoplasm] → H+ [cytoplasm] + phosphate [cytoplasm] + GDP [cytoplasm] + KLMA 30116 GPI G6 M8[Golgi] [Golgi] | several | - | - | -
KLMA 30116 GPI G6 M9 ERAD misfold sec Kar2p complex | 5 H2O[endoplasmic reticulum] + 5 ATP [endoplasmic reticulum] + KLMA_30116_GPI_G6_M9 [endoplasmic reticulum] → 5 H+[endoplasmic reticulum] + 5 phosphate [endoplasmic reticulum] + 5 ADP [endoplasmic reticulum] + KLMA_30116_GPI_G6_M9_misf [endoplasmic reticulum] | several | - | - | -
KLMA 40152 GPI G6 M9 cycle accumulation sec acc kar2p complex | 60 H2O[endoplasmic reticulum] + 60 ATP [endoplasmic reticulum] + KLMA_40152_GPI_G6_M9_misf2 [endoplasmic reticulum] → 60 H+[endoplasmic reticulum] + 60 phosphate [endoplasmic reticulum] + 60 ADP [endoplasmic reticulum] + KLMA_40152_GPI_G6_M9_misfolding_acc [endoplasmic reticulum] | several | - | - | -
KLMA_40176_OG_M1_ERNG_FLI_NG_Cwh41p_complex ER Glycan trimming I | 11 H2O[endoplasmic reticulum] + KLMA_40176_OG_M1_G3M9 [endoplasmic reticulum] → 11 D-glucose[endoplasmic reticulum] + KLMA_40176_OG_M1_G2M9 [endoplasmic reticulum] | several | - | - | -
KLMA_40176_OG_M1_ERNG_FLII_NG_Rot2p_complex ER Glycan trimming II | 11 H2O[endoplasmic reticulum] + KLMA_40176_OG_M1_G2M9 [endoplasmic reticulum] → 11 D-glucose[endoplasmic reticulum] + KLMA_40176_OG_M1_G1M9 [endoplasmic reticulum] | several | - | - | -
KLMA_40176_OG_M1_ERNG_FLIII_NG_Rot2p_complex ER Glycan trimming III | 11 H2O[endoplasmic reticulum] + KLMA_40176_OG_M1_G1M9 [endoplasmic reticulum] → 11 D-glucose[endoplasmic reticulum] + KLMA_40176_OG_M1_M9 [endoplasmic reticulum] | several | - | - | -
KLMA_40176_OG_M1_ERNG_FLIV_NG_Mns1p_complex ER demanosylation I | 11 H2O[endoplasmic reticulum] + KLMA_40176_OG_M1_M9 [endoplasmic reticulum] → 11 D-mannose [endoplasmic reticulum] + KLMA_40176_OG_M1_M8 [endoplasmic reticulum] | several | - | - | -
KLMA_40176_OG_M1_M8_COPII_TransM_ERGL1B_sec_Sec12p_Sar1p_Sec23p_Sec24p_Bet1p_Bos1p_complex Pre budding complex forming for soluble proteins | H2O[endoplasmic reticulum] + GTP [endoplasmic reticulum] + KLMA_40176_OG_M1_M8 [endoplasmic reticulum] → H+[endoplasmic reticulum] + GDP [endoplasmic reticulum] + phosphate [endoplasmic reticulum] + KLMA_40176_OG_M1_M8_COP_coated [endoplasmic reticulum] | several | - | - | -
KLMA_40176_OG_M1_M8_COPII_common_ERGLA_Sec12p_Sar1p_Sec23p_Sec24p_Erv29p COPII formation | KLMA_40176_OG_M1_M8_COP_coated [endoplasmic reticulum] → KLMA 40176 OG M1 M8 COP coated [cytoplasm] | several | - | - | -
KLMA_40176_OG_M1_M8_COPII_common_ERGLA_Ypt1p_Uso1p_bug1p_Bet3p_Bet5p_Trs20p_Trs23p_Trs31p_Trs33p COPII fusion | H2O [cytoplasm] + GTP [cytoplasm] + KLMA 40176 OG M1 M8 COP coated [cytoplasm] → H+ [cytoplasm] + phosphate [cytoplasm] + GDP [cytoplasm] + KLMA 40176 OG M1 M8[Golgi] [Golgi] | several | - | - | -
KLMA 40176 OG M1 M9 ERAD misfold sec Kar2p complex | 38 H2O[endoplasmic reticulum] + 38 ATP [endoplasmic reticulum] + KLMA_40176_OG_M1_M9 [endoplasmic reticulum] → 38 H+[endoplasmic reticulum] + 38 phosphate [endoplasmic reticulum] + 38 ADP [endoplasmic reticulum] + KLMA_40176_OG_M1_M9_misf [endoplasmic reticulum] | several | - | - | -
KLMA_40176_OG_M1_M9_ER demanosylation_s_ERAD3A_sec_Mns1p_complex | 11 H2O[endoplasmic reticulum] + KLMA_40176_OG_M1_M9_misf_G1 [endoplasmic reticulum] → 11 D-mannose [endoplasmic reticulum] + KLMA_40176_OG_M1_M9_misf_G2 [endoplasmic reticulum] | several | - | - | -
KLMA_40176_OG_M1_M9_ERNG_FL_NG_Htm1p_Pdi1P complex ER demanosylation | 11 H2O[endoplasmic reticulum] + KLMA_40176_OG_M1_M9_misf_G2 [endoplasmic reticulum] → 11 D-mannose [endoplasmic reticulum] + KLMA_40176_OG_M1_M9_misf_G3 [endoplasmic reticulum] | several | - | - | -
KLMA 40176 OG M1 M9 cycle accumulation sec acc kar2p complex | 380 H2O[endoplasmic reticulum] + 380 ATP [endoplasmic reticulum] + KLMA_40176_OG_M1_M9_misf2 [endoplasmic reticulum] → 380 H+[endoplasmic reticulum] + 380 phosphate [endoplasmic reticulum] + 380 ADP [endoplasmic reticulum] + KLMA_40176_OG_M1_M9_misfolding_acc [endoplasmic reticulum] | several | - | - | -
KLMA 40179 OG M1 ERAD misfold sec Kar2p complex | 15 H2O[endoplasmic reticulum] + 15 ATP [endoplasmic reticulum] + KLMA_40179_OG_M1 [endoplasmic reticulum] → 15 H+[endoplasmic reticulum] + 15 phosphate [endoplasmic reticulum] + 15 ADP [endoplasmic reticulum] + KLMA_40179_OG_M1_misf [endoplasmic reticulum] | several | - | - | -
KLMA 40179 OG M1 cycle accumulation sec acc kar2p complex | 150 H2O[endoplasmic reticulum] + 150 ATP [endoplasmic reticulum] + KLMA_40179_OG_M1_misf2 [endoplasmic reticulum] → 150 H+[endoplasmic reticulum] + 150 phosphate [endoplasmic reticulum] + 150 ADP [endoplasmic reticulum] + KLMA_40179_OG_M1_misfolding_acc [endoplasmic reticulum] | several | - | - | -
KLMA_40179_OG_M1_COPII_TransM_ERGL1B_sec_Sec12p_Sar1p_Sec23p_Sec24p_Bet1p_Bos1p_complex Pre budding complex forming for soluble proteins | H2O[endoplasmic reticulum] + GTP [endoplasmic reticulum] + KLMA_40179_OG_M1 [endoplasmic reticulum] → H+[endoplasmic reticulum] + GDP [endoplasmic reticulum] + phosphate [endoplasmic reticulum] + KLMA_40179_OG_M1_COP_coated [endoplasmic reticulum] | several | - | - | -
KLMA_40179_OG_M1_COPII_common_ERGLA_Sec12p_Sar1p_Sec23p_Sec24p_Erv29p COPII formation | KLMA_40179_OG_M1_COP_coated [endoplasmic reticulum] → KLMA 40179 OG M1 COP coated [cytoplasm] | several | - | - | -
KLMA_40179_OG_M1_COPII_common_ERGLA_Ypt1p_Uso1p_bug1p_Bet3p_Bet5p_Trs20p_Trs23p_Trs31p_Trs33p COPII fusion | H2O [cytoplasm] + GTP [cytoplasm] + KLMA 40179 OG M1 COP coated [cytoplasm] → H+ [cytoplasm] + phosphate [cytoplasm] + GDP [cytoplasm] + KLMA 40179 OG M1[Golgi] [Golgi] | several | - | - | -
KLMA_40217_OG_M1_ERNG_FLI_NG_Cwh41p_complex ER Glycan trimming I | 5 H2O[endoplasmic reticulum] + KLMA_40217_OG_M1_G3M9 [endoplasmic reticulum] → 5 D-glucose[endoplasmic reticulum] + KLMA_40217_OG_M1_G2M9 [endoplasmic reticulum] | several | - | - | -
KLMA_40217_OG_M1_ERNG_FLII_NG_Rot2p_complex ER Glycan trimming II | 5 H2O[endoplasmic reticulum] + KLMA_40217_OG_M1_G2M9 [endoplasmic reticulum] → 5 D-glucose[endoplasmic reticulum] + KLMA_40217_OG_M1_G1M9 [endoplasmic reticulum] | several | - | - | -
KLMA_40217_OG_M1_ERNG_FLIII_NG_Rot2p_complex ER Glycan trimming III | 5 H2O[endoplasmic reticulum] + KLMA_40217_OG_M1_G1M9 [endoplasmic reticulum] → 5 D-glucose[endoplasmic reticulum] + KLMA_40217_OG_M1_M9 [endoplasmic reticulum] | several | - | - | -
KLMA_40217_OG_M1_ERNG_FLIV_NG_Mns1p_complex ER demanosylation I | 5 H2O[endoplasmic reticulum] + KLMA_40217_OG_M1_M9 [endoplasmic reticulum] → 5 D-mannose [endoplasmic reticulum] + KLMA_40217_OG_M1_M8 [endoplasmic reticulum] | several | - | - | -
KLMA_40217_OG_M1_M8_COPII_TransM_ERGL1B_sec_Sec12p_Sar1p_Sec23p_Sec24p_Bet1p_Bos1p_complex Pre budding complex forming for soluble proteins | H2O[endoplasmic reticulum] + GTP [endoplasmic reticulum] + KLMA_40217_OG_M1_M8 [endoplasmic reticulum] → H+[endoplasmic reticulum] + GDP [endoplasmic reticulum] + phosphate [endoplasmic reticulum] + KLMA_40217_OG_M1_M8_COP_coated [endoplasmic reticulum] | several | - | - | -
KLMA_40217_OG_M1_M8_COPII_common_ERGLA_Sec12p_Sar1p_Sec23p_Sec24p_Erv29p COPII formation | KLMA_40217_OG_M1_M8_COP_coated [endoplasmic reticulum] → KLMA 40217 OG M1 M8 COP coated [cytoplasm] | several | - | - | -
KLMA_40217_OG_M1_M8_COPII_common_ERGLA_Ypt1p_Uso1p_bug1p_Bet3p_Bet5p_Trs20p_Trs23p_Trs31p_Trs33p COPII fusion | H2O [cytoplasm] + GTP [cytoplasm] + KLMA 40217 OG M1 M8 COP coated [cytoplasm] → H+ [cytoplasm] + phosphate [cytoplasm] + GDP [cytoplasm] + KLMA 40217 OG M1 M8[Golgi] [Golgi] | several | - | - | -
KLMA 40217 OG M1 M9 ERAD misfold sec Kar2p complex | 25 H2O[endoplasmic reticulum] + 25 ATP [endoplasmic reticulum] + KLMA_40217_OG_M1_M9 [endoplasmic reticulum] → 25 H+[endoplasmic reticulum] + 25 phosphate [endoplasmic reticulum] + 25 ADP [endoplasmic reticulum] + KLMA_40217_OG_M1_M9_misf [endoplasmic reticulum] | several | - | - | -
KLMA_40217_OG_M1_M9_ER demanosylation_s_ERAD3A_sec_Mns1p_complex | 5 H2O[endoplasmic reticulum] + KLMA_40217_OG_M1_M9_misf_G1 [endoplasmic reticulum] → 5 D-mannose [endoplasmic reticulum] + KLMA_40217_OG_M1_M9_misf_G2 [endoplasmic reticulum] | several | - | - | -
KLMA_40217_OG_M1_M9_ERNG_FL_NG_Htm1p_Pdi1P complex ER demanosylation | 5 H2O[endoplasmic reticulum] + KLMA_40217_OG_M1_M9_misf_G2 [endoplasmic reticulum] → 5 D-mannose [endoplasmic reticulum] + KLMA_40217_OG_M1_M9_misf_G3 [endoplasmic reticulum] | several | - | - | -
KLMA 40217 OG M1 M9 cycle accumulation sec acc kar2p complex | 250 H2O[endoplasmic reticulum] + 250 ATP [endoplasmic reticulum] + KLMA_40217_OG_M1_M9_misf2 [endoplasmic reticulum] → 250 H+[endoplasmic reticulum] + 250 phosphate [endoplasmic reticulum] + 250 ADP [endoplasmic reticulum] + KLMA_40217_OG_M1_M9_misfolding_acc [endoplasmic reticulum] | several | - | - | -
KLMA 40244 ERAD misfold sec Kar2p complex | 37 H2O[endoplasmic reticulum] + 37 ATP [endoplasmic reticulum] + KLMA_40244 [endoplasmic reticulum] → 37 H+[endoplasmic reticulum] + 37 phosphate [endoplasmic reticulum] + 37 ADP [endoplasmic reticulum] + KLMA_40244_misf [endoplasmic reticulum] | several | - | - | -
KLMA 40244 cycle accumulation sec acc kar2p complex | 370 H2O[endoplasmic reticulum] + 370 ATP [endoplasmic reticulum] + KLMA_40244_misf2 [endoplasmic reticulum] → 370 H+[endoplasmic reticulum] + 370 phosphate [endoplasmic reticulum] + 370 ADP [endoplasmic reticulum] + KLMA_40244_misfolding_acc [endoplasmic reticulum] | several | - | - | -
KLMA_40244_COPII_TransM_ERGL1B_sec_Sec12p_Sar1p_Sec23p_Sec24p_Bet1p_Bos1p_complex Pre budding complex forming for soluble proteins | H2O[endoplasmic reticulum] + GTP [endoplasmic reticulum] + KLMA_40244 [endoplasmic reticulum] → H+[endoplasmic reticulum] + GDP [endoplasmic reticulum] + phosphate [endoplasmic reticulum] + KLMA_40244_COP_coated [endoplasmic reticulum] | several | - | - | -
KLMA_40244_COPII_common_ERGLA_Sec12p_Sar1p_Sec23p_Sec24p_Erv29p COPII formation | KLMA_40244_COP_coated [endoplasmic reticulum] → KLMA 40244 COP coated [cytoplasm] | several | - | - | -
KLMA_40244_COPII_common_ERGLA_Ypt1p_Uso1p_bug1p_Bet3p_Bet5p_Trs20p_Trs23p_Trs31p_Trs33p COPII fusion | H2O [cytoplasm] + GTP [cytoplasm] + KLMA 40244 COP coated [cytoplasm] → H+ [cytoplasm] + phosphate [cytoplasm] + GDP [cytoplasm] + KLMA_40244[Golgi] [Golgi] | several | - | - | -
KLMA 40245 ERAD misfold sec Kar2p complex | 38 H2O[endoplasmic reticulum] + 38 ATP [endoplasmic reticulum] + KLMA_40245 [endoplasmic reticulum] → 38 H+[endoplasmic reticulum] + 38 phosphate [endoplasmic reticulum] + 38 ADP [endoplasmic reticulum] + KLMA_40245_misf [endoplasmic reticulum] | several | - | - | -
KLMA 40245 cycle accumulation sec acc kar2p complex | 380 H2O[endoplasmic reticulum] + 380 ATP [endoplasmic reticulum] + KLMA_40245_misf2 [endoplasmic reticulum] → 380 H+[endoplasmic reticulum] + 380 phosphate [endoplasmic reticulum] + 380 ADP [endoplasmic reticulum] + KLMA_40245_misfolding_acc [endoplasmic reticulum] | several | - | - | -
KLMA_40245_COPII_TransM_ERGL1B_sec_Sec12p_Sar1p_Sec23p_Sec24p_Bet1p_Bos1p_complex Pre budding complex forming for soluble proteins | H2O[endoplasmic reticulum] + GTP [endoplasmic reticulum] + KLMA_40245 [endoplasmic reticulum] → H+[endoplasmic reticulum] + GDP [endoplasmic reticulum] + phosphate [endoplasmic reticulum] + KLMA_40245_COP_coated [endoplasmic reticulum] | several | - | - | -
KLMA_40245_COPII_common_ERGLA_Sec12p_Sar1p_Sec23p_Sec24p_Erv29p COPII formation | KLMA_40245_COP_coated [endoplasmic reticulum] → KLMA 40245 COP coated [cytoplasm] | several | - | - | -
KLMA_40245_COPII_common_ERGLA_Ypt1p_Uso1p_bug1p_Bet3p_Bet5p_Trs20p_Trs23p_Trs31p_Trs33p COPII fusion | H2O [cytoplasm] + GTP [cytoplasm] + KLMA 40245 COP coated [cytoplasm] → H+ [cytoplasm] + phosphate [cytoplasm] + GDP [cytoplasm] + KLMA_40245[Golgi] [Golgi] | several | - | - | -
KLMA_40257_ERNG_FLI_NG_Cwh41p_complex ER Glycan trimming I | 2 H2O[endoplasmic reticulum] + KLMA_40257_G3M9 [endoplasmic reticulum] → 2 D-glucose[endoplasmic reticulum] + KLMA_40257_G2M9 [endoplasmic reticulum] | several | - | - | -
KLMA_40257_ERNG_FLII_NG_Rot2p_complex ER Glycan trimming II | 2 H2O[endoplasmic reticulum] + KLMA_40257_G2M9 [endoplasmic reticulum] → 2 D-glucose[endoplasmic reticulum] + KLMA_40257_G1M9 [endoplasmic reticulum] | several | - | - | -
KLMA_40257_ERNG_FLIII_NG_Rot2p_complex ER Glycan trimming III | 2 H2O[endoplasmic reticulum] + KLMA_40257_G1M9 [endoplasmic reticulum] → 2 D-glucose[endoplasmic reticulum] + KLMA_40257_M9 [endoplasmic reticulum] | several | - | - | -
KLMA_40257_ERNG_FLIV_NG_Mns1p_complex ER demanosylation I | 2 H2O[endoplasmic reticulum] + KLMA_40257_M9 [endoplasmic reticulum] → 2 D-mannose [endoplasmic reticulum] + KLMA_40257_M8 [endoplasmic reticulum] | several | - | - | -
KLMA_40257_M8_COPII_TransM_ERGL1B_sec_Sec12p_Sar1p_Sec23p_Sec24p_Bet1p_Bos1p_complex Pre budding complex forming for soluble proteins | H2O[endoplasmic reticulum] + GTP [endoplasmic reticulum] + KLMA_40257_M8 [endoplasmic reticulum] → H+[endoplasmic reticulum] + GDP [endoplasmic reticulum] + phosphate [endoplasmic reticulum] + KLMA_40257_M8_COP_coated [endoplasmic reticulum] | several | - | - | -
KLMA_40257_M8_COPII_common_ERGLA_Sec12p_Sar1p_Sec23p_Sec24p_Erv29p COPII formation | KLMA_40257_M8_COP_coated [endoplasmic reticulum] → KLMA 40257 M8 COP coated [cytoplasm] | several | - | - | -
KLMA_40257_M8_COPII_common_ERGLA_Ypt1p_Uso1p_bug1p_Bet3p_Bet5p_Trs20p_Trs23p_Trs31p_Trs33p COPII fusion | H2O [cytoplasm] + GTP [cytoplasm] + KLMA 40257 M8 COP coated [cytoplasm] → H+ [cytoplasm] + phosphate [cytoplasm] + GDP [cytoplasm] + KLMA 40257 M8[Golgi] [Golgi] | several | - | - | -
KLMA 40257 M9 ERAD misfold sec Kar2p complex | 19 H2O[endoplasmic reticulum] + 19 ATP [endoplasmic reticulum] + KLMA_40257_M9 [endoplasmic reticulum] → 19 H+[endoplasmic reticulum] + 19 phosphate [endoplasmic reticulum] + 19 ADP [endoplasmic reticulum] + KLMA_40257_M9_misf [endoplasmic reticulum] | several | - | - | -
KLMA_40257_M9_ER demanosylation_s_ERAD3A_sec_Mns1p_complex | 2 H2O[endoplasmic reticulum] + KLMA_40257_M9_misf_G1 [endoplasmic reticulum] → 2 D-mannose [endoplasmic reticulum] + KLMA_40257_M9_misf_G2 [endoplasmic reticulum] | several | - | - | -
KLMA_40257_M9_ERNG_FL_NG_Htm1p_Pdi1P complex ER demanosylation | 2 H2O[endoplasmic reticulum] + KLMA_40257_M9_misf_G2 [endoplasmic reticulum] → 2 D-mannose [endoplasmic reticulum] + KLMA_40257_M9_misf_G3 [endoplasmic reticulum] | several | - | - | -
KLMA 40257 M9 cycle accumulation sec acc kar2p complex | 190 H2O[endoplasmic reticulum] + 190 ATP [endoplasmic reticulum] + KLMA_40257_M9_misf2 [endoplasmic reticulum] → 190 H+[endoplasmic reticulum] + 190 phosphate [endoplasmic reticulum] + 190 ADP [endoplasmic reticulum] + KLMA_40257_M9_misfolding_acc [endoplasmic reticulum] | several | - | - | -
KLMA 40266 ERAD misfold sec Kar2p complex | 20 H2O[endoplasmic reticulum] + 20 ATP [endoplasmic reticulum] + KLMA_40266 [endoplasmic reticulum] → 20 H+[endoplasmic reticulum] + 20 phosphate [endoplasmic reticulum] + 20 ADP [endoplasmic reticulum] + KLMA_40266_misf [endoplasmic reticulum] | several | - | - | -
KLMA 40266 cycle accumulation sec acc kar2p complex | 200 H2O[endoplasmic reticulum] + 200 ATP [endoplasmic reticulum] + KLMA_40266_misf2 [endoplasmic reticulum] → 200 H+[endoplasmic reticulum] + 200 phosphate [endoplasmic reticulum] + 200 ADP [endoplasmic reticulum] + KLMA_40266_misfolding_acc [endoplasmic reticulum] | several | - | - | -
KLMA_40266_s_COPII_normal_ERGL1A_sec_Sec12p_Sar1p_Sec23p_Sec24p_Erv29p_Bet1p_Bos1p_complex Pre budding complex forming for soluble proteins | H2O[endoplasmic reticulum] + GTP [endoplasmic reticulum] + KLMA_40266 [endoplasmic reticulum] → H+[endoplasmic reticulum] + GDP [endoplasmic reticulum] + phosphate [endoplasmic reticulum] + KLMA_40266_COP_coated [endoplasmic reticulum] | several | - | - | -
KLMA_40266_COPII_common_ERGLA_Sec12p_Sar1p_Sec23p_Sec24p_Erv29p COPII formation | KLMA_40266_COP_coated [endoplasmic reticulum] → KLMA 40266 COP coated [cytoplasm] | several | - | - | -
KLMA_40266_COPII_common_ERGLA_Ypt1p_Uso1p_bug1p_Bet3p_Bet5p_Trs20p_Trs23p_Trs31p_Trs33p COPII fusion | H2O [cytoplasm] + GTP [cytoplasm] + KLMA 40266 COP coated [cytoplasm] → H+ [cytoplasm] + phosphate [cytoplasm] + GDP [cytoplasm] + KLMA_40266[Golgi] [Golgi] | several | - | - | -
KLMA_40267_OG_M1_ERNG_FLI_NG_Cwh41p_complex ER Glycan trimming I | 2 H2O[endoplasmic reticulum] + KLMA_40267_OG_M1_G3M9 [endoplasmic reticulum] → 2 D-glucose[endoplasmic reticulum] + KLMA_40267_OG_M1_G2M9 [endoplasmic reticulum] | several | - | - | -
KLMA_40267_OG_M1_ERNG_FLII_NG_Rot2p_complex ER Glycan trimming II | 2 H2O[endoplasmic reticulum] + KLMA_40267_OG_M1_G2M9 [endoplasmic reticulum] → 2 D-glucose[endoplasmic reticulum] + KLMA_40267_OG_M1_G1M9 [endoplasmic reticulum] | several | - | - | -
KLMA_40267_OG_M1_ERNG_FLIII_NG_Rot2p_complex ER Glycan trimming III | 2 H2O[endoplasmic reticulum] + KLMA_40267_OG_M1_G1M9 [endoplasmic reticulum] → 2 D-glucose[endoplasmic reticulum] + KLMA_40267_OG_M1_M9 [endoplasmic reticulum] | several | - | - | -
KLMA_40267_OG_M1_ERNG_FLIV_NG_Mns1p_complex ER demanosylation I | 2 H2O[endoplasmic reticulum] + KLMA_40267_OG_M1_M9 [endoplasmic reticulum] → 2 D-mannose [endoplasmic reticulum] + KLMA_40267_OG_M1_M8 [endoplasmic reticulum] | several | - | - | -
KLMA_40267_OG_M1_M8_COPII_TransM_ERGL1B_sec_Sec12p_Sar1p_Sec23p_Sec24p_Bet1p_Bos1p_complex Pre budding complex forming for soluble proteins | H2O[endoplasmic reticulum] + GTP [endoplasmic reticulum] + KLMA_40267_OG_M1_M8 [endoplasmic reticulum] → H+[endoplasmic reticulum] + GDP [endoplasmic reticulum] + phosphate [endoplasmic reticulum] + KLMA_40267_OG_M1_M8_COP_coated [endoplasmic reticulum] | several | - | - | -
KLMA_40267_OG_M1_M8_COPII_common_ERGLA_Sec12p_Sar1p_Sec23p_Sec24p_Erv29p COPII formation | KLMA_40267_OG_M1_M8_COP_coated [endoplasmic reticulum] → KLMA 40267 OG M1 M8 COP coated [cytoplasm] | several | - | - | -
KLMA_40267_OG_M1_M8_COPII_common_ERGLA_Ypt1p_Uso1p_bug1p_Bet3p_Bet5p_Trs20p_Trs23p_Trs31p_Trs33p COPII fusion | H2O [cytoplasm] + GTP [cytoplasm] + KLMA 40267 OG M1 M8 COP coated [cytoplasm] → H+ [cytoplasm] + phosphate [cytoplasm] + GDP [cytoplasm] + KLMA 40267 OG M1 M8[Golgi] [Golgi] | several | - | - | -
KLMA 40267 OG M1 M9 ERAD misfold sec Kar2p complex | 12 H2O[endoplasmic reticulum] + 12 ATP [endoplasmic reticulum] + KLMA_40267_OG_M1_M9 [endoplasmic reticulum] → 12 H+[endoplasmic reticulum] + 12 phosphate [endoplasmic reticulum] + 12 ADP [endoplasmic reticulum] + KLMA_40267_OG_M1_M9_misf [endoplasmic reticulum] | several | - | - | -
KLMA_40267_OG_M1_M9_ER demanosylation_s_ERAD3A_sec_Mns1p_complex | 2 H2O[endoplasmic reticulum] + KLMA_40267_OG_M1_M9_misf_G1 [endoplasmic reticulum] → 2 D-mannose [endoplasmic reticulum] + KLMA_40267_OG_M1_M9_misf_G2 [endoplasmic reticulum] | several | - | - | -
KLMA_40267_OG_M1_M9_ERNG_FL_NG_Htm1p_Pdi1P complex ER demanosylation | 2 H2O[endoplasmic reticulum] + KLMA_40267_OG_M1_M9_misf_G2 [endoplasmic reticulum] → 2 D-mannose [endoplasmic reticulum] + KLMA_40267_OG_M1_M9_misf_G3 [endoplasmic reticulum] | several | - | - | -
KLMA 40267 OG M1 M9 cycle accumulation sec acc kar2p complex | 120 H2O[endoplasmic reticulum] + 120 ATP [endoplasmic reticulum] + KLMA_40267_OG_M1_M9_misf2 [endoplasmic reticulum] → 120 H+[endoplasmic reticulum] + 120 phosphate [endoplasmic reticulum] + 120 ADP [endoplasmic reticulum] + KLMA_40267_OG_M1_M9_misfolding_acc [endoplasmic reticulum] | several | - | - | -
dummyER_DSB_GPI_GPI transfer using sugar and lipid dispatched from misfolded GPI protein_GPIR_complex | 0.0394632 6-O-2-O-alpha-D-mannosyl-(1-2)-{alpha-D-mannosyl-2-O-((2-aminoethyl)phosphoryl)-(1-2)-alpha-D-mannosyl-(1-6)-2-O-((2-aminoethyl)phosphoryl)-alpha-D-mannosyl-(1-4)-alpha-D-glucosaminyl}-O-inositol-P-ceramide C (C26) [endoplasmic reticulum] + dummyER_DSB [endoplasmic reticulum] → 0.0394632 H2O[endoplasmic reticulum] + dummyER_DSB_GPI_G6 [endoplasmic reticulum] | several | - | - | -
dummyER_DSB_GPI_G6_OG_EROG_Pmt2p_Pmt5p_Pmt1p_Pmt6p_Pmt4p_Pmt3p_complex ER O-glycosylation | 0.172611 dolichyl D-mannosyl phosphate [endoplasmic reticulum] + dummyER_DSB_GPI_G6 [endoplasmic reticulum] → 0.172611 dolichyl phosphate[endoplasmic reticulum] + dummyER_DSB_GPI_G6_OG_M1 [endoplasmic reticulum] | several | - | - | -
dummyER_DSB_GPI_G6_OG_M1_ERNG_NG_OSTC_complex ER N-glycosylation | 0.332226 Glucose(3)Mannose(9)GlucoseNAc(2)-PP-dolichol [endoplasmic reticulum] + dummyER_DSB_GPI_G6_OG_M1 [endoplasmic reticulum] → 0.332226 dolichyl phosphate[endoplasmic reticulum] + dummyER_DSB_GPI_G6_OG_M1_G3M9 [endoplasmic reticulum] | several | - | - | -
dummyER_DSB_GPI_G6_OG_M1_ERNG_FLI_NG_Cwh41p_complex ER Glycan trimming I | 0.332226 H2O[endoplasmic reticulum] + dummyER_DSB_GPI_G6_OG_M1_G3M9 [endoplasmic reticulum] → 0.332226 D-glucose[endoplasmic reticulum] + dummyER_DSB_GPI_G6_OG_M1_G2M9 [endoplasmic reticulum] | several | - | - | -
dummyER_DSB_GPI_G6_OG_M1_ERNG_FLII_NG_Rot2p_complex ER Glycan trimming II | 0.332226 H2O[endoplasmic reticulum] + dummyER_DSB_GPI_G6_OG_M1_G2M9 [endoplasmic reticulum] → 0.332226 D-glucose[endoplasmic reticulum] + dummyER_DSB_GPI_G6_OG_M1_G1M9 [endoplasmic reticulum] | several | - | - | -
dummyER_DSB_GPI_G6_OG_M1_ERNG_FLIII_NG_Rot2p_complex ER Glycan trimming III | 0.332226 H2O[endoplasmic reticulum] + dummyER_DSB_GPI_G6_OG_M1_G1M9 [endoplasmic reticulum] → 0.332226 D-glucose[endoplasmic reticulum] + dummyER_DSB_GPI_G6_OG_M1_M9 [endoplasmic reticulum] | several | - | - | -
dummyER_DSB_GPI_G6_OG_M1_ERNG_FLIV_NG_Mns1p_complex ER demanosylation I | 0.332226 H2O[endoplasmic reticulum] + dummyER_DSB_GPI_G6_OG_M1_M9 [endoplasmic reticulum] → 0.332226 D-mannose [endoplasmic reticulum] + dummyER_DSB_GPI_G6_OG_M1_M8 [endoplasmic reticulum] | several | - | - | -
dummyER_DSB_GPI_G6_OG_M1_M8_COPII_GPI_ERGL1C_sec_Sec12p_Sar1p_Sec23p_Sec24p_Emp24p_Erp1p_Erp2p_Erv25p_Bos1p_Bet1p_complex Pre budding complex forming for GPI-anchored proteins | H2O[endoplasmic reticulum] + GTP [endoplasmic reticulum] + dummyER_DSB_GPI_G6_OG_M1_M8 [endoplasmic reticulum] → H+[endoplasmic reticulum] + GDP [endoplasmic reticulum] + phosphate [endoplasmic reticulum] + dummyER_DSB_GPI_G6_OG_M1_M8_GPI_G1_COP [endoplasmic reticulum] | several | - | - | -
dummyER_DSB_GPI_G6_OG_M1_M8_COPII_GPI_ERGLB_Sec13p_Sec31p_Sec16p_Sed4p_Sec5p_Sec17p COPII formation | dummyER_DSB_GPI_G6_OG_M1_M8_GPI_G1_COP [endoplasmic reticulum] → dummyER DSB GPI G6 OG M1 M8 GPI G2 COP [cytoplasm] | several | - | - | -
dummyER_DSB_GPI_G6_OG_M1_M8_COPII_GPI_ERGLB_Ypt1p_Uso1p_bug1p_Bet3p_Bet5p_Trs20p_Trs23p_Trs31p_Trs33p COPII fusion | H2O [cytoplasm] + GTP [cytoplasm] + dummyER DSB GPI G6 OG M1 M8 GPI G2 COP [cytoplasm] → H+ [cytoplasm] + phosphate [cytoplasm] + GDP [cytoplasm] + dummyER DSB GPI G6 OG M1 M8[Golgi] [Golgi] | several | - | - | -
KLMA 40309 ERAD misfold sec Kar2p complex | 5 H2O[endoplasmic reticulum] + 5 ATP [endoplasmic reticulum] + KLMA_40309 [endoplasmic reticulum] → 5 H+[endoplasmic reticulum] + 5 phosphate [endoplasmic reticulum] + 5 ADP [endoplasmic reticulum] + KLMA_40309_misf [endoplasmic reticulum] | several | - | - | -
KLMA 40309 cycle accumulation sec acc kar2p complex | 50 H2O[endoplasmic reticulum] + 50 ATP [endoplasmic reticulum] + KLMA_40309_misf2 [endoplasmic reticulum] → 50 H+[endoplasmic reticulum] + 50 phosphate [endoplasmic reticulum] + 50 ADP [endoplasmic reticulum] + KLMA_40309_misfolding_acc [endoplasmic reticulum] | several | - | - | -